One subsystem of 72759.16 (emmamglass/PATHGENN), a genome-scale metabolic model of Staphylococcus aureus: 33 reactions and 40 genes.
The model file names no subsystems; reactions are grouped by the subsystem or pathway that their identifiers have in BiGG, VMH, KEGG or MetaCyc, so a group may be only a fragment of its pathway.
Identifiers like sau:SA0162 are KEGG genes, often of other species, which seem to stand in for this genome's matching genes.

1. N4-Acetylaminobutanal:NAD+ oxidoreductase, EC 1.2.1.3
   N4-Acetylaminobutanal + H2O + NAD ⇌ 4-Acetamidobutanoate + NADH + 2 H+  (cytosol)
   Genes: sau:SA0162 or sau:SA1924 or sau:SA1736

2. 4-Aminobutyraldehyde:NAD+ oxidoreductase, EC 1.2.1.3
   4-Aminobutanal + H2O + NADP ⇌ GABA + NADPH + 2 H+  (cytosol)
   Genes: sau:SA0162 or sau:SA1924 or sau:SA1736

3. 1-pyrroline dehydrogenase, EC 1.2.1.-, 1.2.1.19, 1.2.1.3
   H2O + NAD + 4-Aminobutanal ⇌ NADH + 2 H+ + GABA  (cytosol)
   Genes: sau:SA0162 or sau:SA1924 or sau:SA1736

4. 4-Guanidinobutanamide amidohydrolase, EC 3.5.1.4
   4-Guanidinobutanamide + H2O → 4-Guanidinobutanoate + NH3  (cytosol)
   Genes: vei:Veis_0353 or lagg:B0E33_10030

5. ARGININE-DEIMINASE-RXN, EC 3.5.3.6
   L-Arginine + H2O → Citrulline + NH3  (cytosol)
   Genes: sau:SA2428

6. N-(omega)-Hydroxyarginine,NADPH:oxygen oxidoreductase(nitric-oxide-forming), EC 1.14.13.165, 1.14.13.39
   2 N-(omega)-Hydroxyarginine + NADPH + 2 O2 ⇌ 2 H2O + NADP + H+ + 2 Citrulline + 2 NO  (cytosol)
   Genes: toq:HCG51_05865

7. L-erythro-4-Hydroxyglutamate:2-oxoglutarate aminotransferase, EC 2.6.1.1, 2.6.1.23
   (2S,4R)-2-amino-4-hydroxypentanedioate + 2-Oxoglutarate ⇌ (2R)-2-hydroxy-4-oxopentanedioate + L-Glutamate  (cytosol)
   Genes: tphg:FUT81_09625

8. Amino-Acid N-Acetyltransferase, EC 2.3.1.1
   Acetyl-CoA + L-Glutamate → N-Acetyl-L-glutamate + CoA + H+  (cytosol)
   Genes: psuu:Psuf_024680 or rhoz:GXP67_11135 or sau:SA0177

9. ACETYLGLUTKIN-RXN, EC 2.7.2.8
   ATP + N-Acetyl-L-glutamate ⇌ n-acetylglutamyl-phosphate + ADP  (cytosol)
   Genes: sau:SA0176

10. N-Acetyl-G-Glutamyl-Phosphate Reductase, Irreversible, Mitochondrial, EC 1.2.1.38
   NADPH + H+ + n-acetylglutamyl-phosphate ⇌ 2-Acetamido-5-oxopentanoate + NADP + Phosphate  (cytosol)
   Genes: saut:SAI1T1_2001340

11. 2-N-acetyl-L-ornithine:L-glutamate N-acetyltransferase, EC 2.3.1.35
   N-Acetylornithine + L-Glutamate ⇌ Ornithine + N-Acetyl-L-glutamate  (cytosol)
   Genes: sau:SA0177

12. ARGINASE-RXN, EC 3.5.3.1
   H2O + L-Arginine ⇌ Ornithine + Urea  (cytosol)
   Genes: sau:SA1968

13. Carbamoyl-phosphate:L-ornithine carbamoyltransferase, EC 2.1.3.3
   Ornithine + Carbamoylphosphate → Phosphate + H+ + Citrulline  (cytosol)
   Genes: sau:SA1012 or sau:SA2427

14. L-Ornithine:2-oxo-acid aminotransferase, EC 2.6.1.13
   2-Oxoglutarate + Ornithine ⇌ L-Glutamate + L-Glutamate5-semialdehyde  (cytosol)
   Genes: sau:SA0179 or sau:SA0818

15. L-Glutamate 5-semialdehyde:NAD+ oxidoreductase, EC 1.2.1.88, 1.5.1.12
   L-Glutamate5-semialdehyde + H2O + NAD ⇌ NADH + L-Glutamate + 2 H+  (cytosol)
   Genes: let:O77CONTIG1_03057 or sau:SA2341

16. L-Ornithine Ammonia-Lyase (Cyclizing; L-Proline-Forming), EC 4.3.1.12
   Ornithine → L-Proline + NH3  (cytosol)
   Genes: car:cauri_1343

17. 1-pyrroline-5-carboxylate reductase, EC 1.5.1.2
   L-Proline + NADP ⇌ NADPH + 2 H+ + 1-Pyrroline-5-carboxylate  (cytosol)
   Genes: sau:SA1334 or aka:TKWG_11425 or fpla:A4U99_07255

18. 1-pyrroline-5-carboxylate reductase, EC 1.5.1.2
   NAD + L-Proline ⇌ NADH + 2 H+ + 1-Pyrroline-5-carboxylate  (cytosol)
   Genes: sau:SA1334 or aka:TKWG_11425 or fpla:A4U99_07255

19. Proline Racemase, EC 5.1.1.4
   L-Proline → D-Proline  (cytosol)
   Genes: hdi:HDIA_0807

20. Urea:carbon-dioxide ligase (ADP-forming), EC 6.3.4.6
   ATP + Urea + H2CO3 ⇌ ADP + Phosphate + H+ + Allophanate  (cytosol)
   Genes: thw:BMG03_12635

21. Urea-1-carboxylate amidohydrolase, EC 3.5.1.54
   Allophanate + H2O + 3 H+ → 2 CO2 + 2 NH3  (cytosol)
   Genes: ndp:E2C04_14660 or acb:A1S_1269 or psb:Psyr_2720 or rle:pRL100433

22. Acetyl-Coa:Putrescine N-Acetyltransferase, EC 2.3.1.57
   Putrescine + Acetyl-CoA → N-Acetylputrescine + CoA + H+  (cytosol)
   Genes: bcu:BCAH820_3210 or osi:DLJ48_06215 or bamn:BASU_0552 or ssp:SSP1903

23. rxn05124, EC 1.4.3.-, 1.4.3.M3
   gamma-L-Glutamylputrescine + H2O + O2 → gamma-glutamyl-gamma-butyraldehyde + NH3 + H2O2  (cytosol)
   Genes: bac:BamMC406_5161

24. Creatinine amidohydrolase, EC 3.5.2.10
   Creatinine + H2O ⇌ Creatine  (cytosol)
   Genes: crs:FQB35_12790

25. D-Aspartate:2-oxoglutarate aminotransferase, EC 2.6.1.21
   D-Aspartate + 4-Hydroxy-2-oxoglutarate ⇌ Oxaloacetate + 4-Hydroxy-L-glutamate  (cytosol)
   Genes: sau:SA1571

26. L-erythro-4-Hydroxyglutamate:NAD+ oxidoreductase, EC 1.5.1.12, 1.5.99.8
   4-Hydroxy-L-glutamate + NADH + 2 H+ ⇌ L-4-Hydroxyglutamatesemialdehyde + H2O + NAD  (cytosol)
   Genes: let:O77CONTIG1_03057 or sau:SA2341

27. ARGDC, EC 4.1.1.19
   L-Arginine + H+ ⇌ Agmatine + CO2  (cytosol)
   Genes: spor:SporoP33_09465

28. HPROa, EC 1.5.1.2
   trans-4-Hydroxy-L-proline + NAD ⇌ 3-Hydroxy-L-1-pyrroline-5-carboxylate + NADH + 2 H+  (cytosol)
   Genes: sau:SA1334 or aka:TKWG_11425 or fpla:A4U99_07255

29. L-hydroxyproline dehydrogenase (NADP), EC 1.5.1.2
   NADP + trans-4-Hydroxy-L-proline ⇌ NADPH + 2 H+ + 3-Hydroxy-L-1-pyrroline-5-carboxylate  (cytosol)
   Genes: sau:SA1334 or aka:TKWG_11425 or fpla:A4U99_07255

30. Creatinine iminohydrolase, EC 3.5.4.1, 3.5.4.21
   H2O + H+ + Creatinine ⇌ N-Methylhydantoin + NH3  (cytosol)
   Genes: sfa:Sfla_2548

31. L-Arginine,NADPH:oxygen oxidoreductase (nitric-oxide-forming), EC 1.14.13.39
   3 NADPH + 4 O2 + 2 L-Arginine + H+ → 2 NO + 4 H2O + 3 NADP + 2 Citrulline  (cytosol)
   Genes: toq:HCG51_05865

32. L-Arginine,Nadph:Oxygen Oxidoreductase (N-(Omega)-Hydroxyarginine-Forming), EC 1.14.13.39
   NADPH + O2 + L-Arginine + H+ → H2O + NADP + N-(omega)-Hydroxyarginine  (cytosol)
   Genes: toq:HCG51_05865

33. Atp:L-Arginine Nomega-Phosphotransferase, EC 2.7.3.3
   ATP + L-Arginine ⇌ Phosphoarginine + ADP + H+  (cytosol)
   Genes: alp:LPB137_00180

Genes: sau:SA0162, sau:SA1924, sau:SA1736, vei:Veis_0353, lagg:B0E33_10030, sau:SA2428, tphg:FUT81_09625, bcu:BCAH820_3210, osi:DLJ48_06215, bamn:BASU_0552, ssp:SSP1903, sau:SA1968, bac:BamMC406_5161, psuu:Psuf_024680, rhoz:GXP67_11135, sau:SA0177, crs:FQB35_12790, sau:SA0176, ndp:E2C04_14660, acb:A1S_1269, psb:Psyr_2720, rle:pRL100433, sau:SA1012, sau:SA2427, let:O77CONTIG1_03057, sau:SA2341, sau:SA1571, spor:SporoP33_09465, sau:SA1334, aka:TKWG_11425, fpla:A4U99_07255, hdi:HDIA_0807, saut:SAI1T1_2001340, sau:SA0179, sau:SA0818, thw:BMG03_12635, sfa:Sfla_2548, toq:HCG51_05865, car:cauri_1343, alp:LPB137_00180

Subsystem: Arginine and proline metabolism